Degradation of aromatic compounds - Acinetobacter wanghuae
KEGG pathway awg01220
Organism: Acinetobacter wanghuae (Prokaryotes > Bacteria > other Gammaproteobacteria > Acinetobacter)
Genes are placed on KEGG's reference pathway by orthology. The organism may not use every step.
Class: Pathway map

## Trans-cinnamate degradation, trans-cinnamate => acetyl-CoA (module M00545, partly present)
(1) trans-Cinnamate => cis-3-(3-Carboxyethenyl)-3,5-cyclohexadiene-1,2-diol. trans-Cinnamate + Oxygen + NADH + H+ <=> cis-3-(3-Carboxyethenyl)-3,5-cyclohexadiene-1,2-diol + NAD+ (R06783, EC 1.14.12.19). Catalysed by 3-phenylpropionate/trans-cinnamate dioxygenase ferredoxin reductase component: GFH30_01760; 3-phenylpropionate/trans-cinnamate dioxygenase subunit alpha: GFH30_01735; 3-phenylpropionate/trans-cinnamate dioxygenase subunit beta: GFH30_01740; 3-phenylpropionate/trans-cinnamate dioxygenase ferredoxin component: GFH30_01745.
(2) cis-3-(3-Carboxyethenyl)-3,5-cyclohexadiene-1,2-diol => trans-2,3-Dihydroxycinnamate. cis-3-(3-Carboxyethenyl)-3,5-cyclohexadiene-1,2-diol + NAD+ <=> trans-2,3-Dihydroxycinnamate + NADH + H+ (R06785, EC 1.3.1.87). Catalysed by 2,3-dihydroxy-2,3-dihydrophenylpropionate dehydrogenase: hcaB (GFH30_01750).
(3) From the substrate of step 1: trans-Cinnamate => trans-3-Hydroxycinnamate. Reaction R06781. No gene is listed for this step.
(4) trans-3-Hydroxycinnamate => trans-2,3-Dihydroxycinnamate. Reaction R06787. No gene is listed for this step.
(5) trans-2,3-Dihydroxycinnamate => 2-Hydroxy-6-ketononatrienedioate. trans-2,3-Dihydroxycinnamate + Oxygen <=> 2-Hydroxy-6-ketononatrienedioate (R06788, EC 1.13.11.16). Catalysed by 2,3-dihydroxyphenylpropionate 1,2-dioxygenase: GFH30_01755.
(6) 2-Hydroxy-6-ketononatrienedioate => 2-Hydroxy-2,4-pentadienoate. Reaction R06789. No gene is listed for this step.
(7) 2-Hydroxy-2,4-pentadienoate => 4-Hydroxy-2-oxopentanoate. 2-Hydroxy-2,4-pentadienoate + H2O <=> 4-Hydroxy-2-oxopentanoate (R02601, EC 4.2.1.80). Catalysed by 2-keto-4-pentenoate hydratase: GFH30_01705.
(8) 4-Hydroxy-2-oxopentanoate => Acetaldehyde. Acetaldehyde + Pyruvate <=> 4-Hydroxy-2-oxopentanoate (R00750, EC 4.1.3.39). Catalysed by 4-hydroxy-2-oxovalerate/4-hydroxy-2-oxohexanoate aldolase: dmpG (GFH30_01715).
(9) Acetaldehyde => Acetyl-CoA. Acetaldehyde + CoA + NAD+ <=> Acetyl-CoA + NADH + H+ (R00228, EC 1.2.1.10). Catalysed by acetaldehyde/propanal dehydrogenase: GFH30_01710.

## Further reactions
- 2-Hydroxymuconate semialdehyde => 2-Hydroxy-2,4-pentadienoate. 2-Hydroxy-2,4-pentadienoate + Formate <=> 2-Hydroxymuconate semialdehyde + H2O (R02604, EC 3.7.1.9). Catalysed by 2-hydroxymuconate-semialdehyde hydrolase: GFH30_01725.
- 2-Hydroxy-5-methyl-cis,cis-muconic semialdehyde => 2-Hydroxy-cis-hex-2,4-dienoate. 2-Hydroxy-5-methyl-cis,cis-muconic semialdehyde + H2O <=> Formate + 2-Hydroxy-cis-hex-2,4-dienoate (R05865, EC 3.7.1.9). Catalysed by 2-hydroxymuconate-semialdehyde hydrolase: GFH30_01725.
- 4-Hydroxy-2-oxohexanoic acid => Pyruvate + Propanal. Propanal + Pyruvate <=> 4-Hydroxy-2-oxohexanoic acid (R05298, EC 4.1.3.43). Catalysed by 4-hydroxy-2-oxovalerate/4-hydroxy-2-oxohexanoate aldolase: dmpG.
- Propanal => Propanoyl-CoA. Propanal + NAD+ + CoA <=> Propanoyl-CoA + NADH + H+ (R09097, EC 1.2.1.87). Catalysed by acetaldehyde/propanal dehydrogenase: GFH30_01710.
- 5-Carboxymethyl-2-hydroxymuconate <=> 5-Carboxy-2-oxohept-3-enedioate (R04379, EC 5.3.3.10). Catalysed by 5-carboxymethyl-2-hydroxymuconate isomerase: GFH30_10240.
- 2-Carboxy-2,5-dihydro-5-oxofuran-2-acetate => 2-Oxo-2,3-dihydrofuran-5-acetate. 2-Carboxy-2,5-dihydro-5-oxofuran-2-acetate <=> 2-Oxo-2,3-dihydrofuran-5-acetate + CO2 (R03470, EC 4.1.1.44). Catalysed by 4-carboxymuconolactone decarboxylase: GFH30_03375.
- 2-Hydroxy-6-oxoocta-2,4,7-trienoate => Acrylic acid + 2-Hydroxy-2,4-pentadienoate. 2-Hydroxy-6-oxoocta-2,4,7-trienoate + H2O <=> 2-Hydroxy-2,4-pentadienoate + Acrylic acid (R05362, EC 3.7.1.9). Catalysed by 2-hydroxymuconate-semialdehyde hydrolase: GFH30_01725.
- 3-(2,3-Dihydroxyphenyl)propanoate => 2-Hydroxy-6-oxonona-2,4-diene-1,9-dioate. 3-(2,3-Dihydroxyphenyl)propanoate + Oxygen <=> 2-Hydroxy-6-oxonona-2,4-diene-1,9-dioate (R04376, EC 1.13.11.16). Catalysed by 2,3-dihydroxyphenylpropionate 1,2-dioxygenase: GFH30_01755.
- Phenylpropanoate => cis-3-(Carboxy-ethyl)-3,5-cyclo-hexadiene-1,2-diol. Phenylpropanoate + Oxygen + NADH + H+ <=> cis-3-(Carboxy-ethyl)-3,5-cyclo-hexadiene-1,2-diol + NAD+ (R06782, EC 1.14.12.19). Catalysed by 3-phenylpropionate/trans-cinnamate dioxygenase ferredoxin reductase component: GFH30_01760; 3-phenylpropionate/trans-cinnamate dioxygenase subunit alpha: GFH30_01735; 3-phenylpropionate/trans-cinnamate dioxygenase subunit beta: GFH30_01740; 3-phenylpropionate/trans-cinnamate dioxygenase ferredoxin component: GFH30_01745.
- cis-3-(Carboxy-ethyl)-3,5-cyclo-hexadiene-1,2-diol => 3-(2,3-Dihydroxyphenyl)propanoate. cis-3-(Carboxy-ethyl)-3,5-cyclo-hexadiene-1,2-diol + NAD+ <=> 3-(2,3-Dihydroxyphenyl)propanoate + NADH + H+ (R06784, EC 1.3.1.87). Catalysed by 2,3-dihydroxy-2,3-dihydrophenylpropionate dehydrogenase: hcaB.
- 1-Hydroxymethylnaphthalene => 1-Naphthaldehyde. 1-Hydroxymethylnaphthalene + NAD+ <=> 1-Naphthaldehyde + NADH + H+ (R06917, EC 1.1.1.1). Catalysed by S-(hydroxymethyl)glutathione dehydrogenase / alcohol dehydrogenase: GFH30_06790.
- (2-Naphthyl)methanol => 2-Naphthaldehyde. (2-Naphthyl)methanol + NAD+ <=> 2-Naphthaldehyde + NADH + H+ (R06927, EC 1.1.1.1). Catalysed by S-(hydroxymethyl)glutathione dehydrogenase / alcohol dehydrogenase: GFH30_06790.
